# Cardiolipin Biosynthesis CL(i-13:0/i-12:0/a-21:0/a-25:0) (SMP0056961, PW057882)

Organism: Homo sapiens
Category: Disease

## Steps
1. NADH + Dihydroxyacetone phosphate + Hydrogen Ion => NAD + Glycerol 3-phosphate; catalysed by Glycerol-3-phosphate dehydrogenase [NAD(+)], cytoplasmic (GPD1)
2. Isotridecanoyl-CoA + Glycerol 3-phosphate => Coenzyme A + LPA(i-13:0/0:0); catalysed by Glycerol-3-phosphate acyltransferase 1, mitochondrial (GPAM)
3. LPA(i-13:0/0:0) + Isododecanoyl-CoA => Coenzyme A + PA(i-13:0/i-12:0); catalysed by 1-acyl-sn-glycerol-3-phosphate acyltransferase epsilon (AGPAT5)
4. Cytidine triphosphate + PA(i-13:0/i-12:0) => CDP-DG(i-13:0/i-12:0) + Pyrophosphate; catalysed by Phosphatidate cytidylyltransferase 2 (CDS2); EC 2.7.7.41
5. CDP-DG(i-13:0/i-12:0) + Glycerol 3-phosphate => Cytidine monophosphate + PGP(i-13:0/i-12:0); catalysed by CDP-diacylglycerol--glycerol-3-phosphate 3-phosphatidyltransferase, mitochondrial (PGS1); EC 2.7.8.5
6. Water + PGP(i-13:0/i-12:0) => PG(i-13:0/i-12:0) + Phosphate; catalysed by Phosphatidylglycerophosphatase and protein-tyrosine phosphatase 1 (PTPMT1)
7. CDP-DG(a-21:0/a-25:0) + PG(i-13:0/i-12:0) => Cytidine monophosphate + CL(i-13:0/i-12:0/a-21:0/a-25:0); catalysed by Cardiolipin synthase (CRLS1)

## Linked pathways
Glycolysis via Dihydroxyacetone phosphate

## Proteins
Phosphatidate cytidylyltransferase 2 (CDS2, O95674); Cardiolipin synthase (CRLS1, Q9UJA2); CDP-diacylglycerol--glycerol-3-phosphate 3-phosphatidyltransferase, mitochondrial (PGS1, Q32NB8); Glycerol-3-phosphate acyltransferase 1, mitochondrial (GPAM, Q9HCL2); Glycerol-3-phosphate dehydrogenase [NAD(+)], cytoplasmic (GPD1, P21695); Phosphatidylglycerophosphatase and protein-tyrosine phosphatase 1 (PTPMT1, Q8WUK0); 1-acyl-sn-glycerol-3-phosphate acyltransferase epsilon (AGPAT5, Q9NUQ2)

## Metabolites
CDP-DG(a-21:0/a-25:0); CDP-DG(i-13:0/i-12:0); CL(i-13:0/i-12:0/a-21:0/a-25:0); Coenzyme A; Cytidine monophosphate; Cytidine triphosphate; Dihydroxyacetone phosphate; Glycerol 3-phosphate; Hydrogen Ion; Isododecanoyl-CoA; Isotridecanoyl-CoA; LPA(i-13:0/0:0); NAD; NADH; PA(i-13:0/i-12:0); PG(i-13:0/i-12:0); PGP(i-13:0/i-12:0); Phosphate; Pyrophosphate; Water

## Summary
Cardiolipin (CL) is an important component of the inner mitochondrial membrane where it constitutes about 20% of the total lipid composition. It is essential for the optimal function of numerous enzymes that are involved in mitochondrial energy metabolism. (Wikipedia) Cardiolipin biosynthesis occurs mainly in the mitochondria, but there also exists an alternative synthesis route for CDP-diacylglycerol that takes place in the endoplasmic reticulum. This second route may supplement this pathway. All membrane-localized enzymes are coloured dark green in the image. First, dihydroxyacetone phosphate (or glycerone phosphate) from glycolysis is used by the cytosolic enzyme glycerol-3-phosphate dehydrogenase [NAD(+)] to synthesize sn-glycerol 3-phosphate. Second, the mitochondrial outer membrane enzyme glycerol-3-phosphate acyltransferase esterifies an acyl-group to the sn-1 position of sn-glycerol 3-phosphate to form 1-acyl-sn-glycerol 3-phosphate (lysophosphatidic acid or LPA). Third, the enzyme 1-acyl-sn-glycerol-3-phosphate acyltransferase converts LPA into phosphatidic acid (PA or 1,2-diacyl-sn-glycerol 3-phosphate) by esterifying an acyl-group to the sn-2 position of the glycerol backbone. PA is then transferred to the inner mitochondrial membrane to continue cardiolipin synthesis. Fourth, magnesium-dependent phosphatidate cytidylyltransferase catalyzes the conversion of PA into CDP-diacylglycerol. Fifth, CDP-diacylglycerol--glycerol-3-phosphate 3-phosphatidyltransferase synthesizes phosphatidylglycerophosphate (PGP). Sixth, phosphatidylglycerophosphatase and protein-tyrosine phosphatase dephosphorylates PGP to form phosphatidylglycerol (PG). Last, cardiolipin synthase catalyzes the synthesis of cardiolipin by transferring a phosphatidyl group from a second CDP-diacylglycerol to PG. It requires a divalent metal cation cofactor. Newly synthesized cardiolipins undergo remodeling, a process carried out by the enzyme tafazzin. A mutated tafazzin gene disrupts this post-synthetic remodeling and causes Barth syndrome (BTHS), an X-linked human disease (PMID: 16973164). BTHS patients seem to lack acyl specificity and consequently, many potential cardiolipin species can exist (PMID: 16226238).

## References
PMID 16678169, PMID 21173190, PMID 22409430, PMID 18238778, PMID 16460752, PMID 24549054, PMID 7772607, PMID 14702039, PMID 17974005